1310.5 (emmamglass/ProbioticsAndWomensHealth): Fatty Acid Degradation
Organism: Streptococcus sobrinus
7 reactions and 6 genes.
The model file names no subsystems; reactions are grouped by the subsystem or pathway that their identifiers have in BiGG, VMH, KEGG or MetaCyc, so a group may be only a fragment of its pathway.
The model names genes by KEGG entries, such as lpt:zj316_0295. These are probably homologs, not this organism's own genes.

1. primary_alcohol:NAD+ oxidoreductase (rxn05871_c), EC 1.1.1.1, 1.1.1.71
   1-Alcohol + NAD ⇌ RCHO + NADH + H+  (cytosol)
   Genes: lpt:zj316_0295 or ssob:DK181_09385 or smu:SMU_1867c

2. Aldehyde:NAD+ oxidoreductase (rxn15053_c), EC 1.2.1.3, 1.2.1.5
   H2O + NAD + RCHO ⇌ Fatty acid + NADH + 2 H+  (cytosol)
   Genes: sld:T261_0279

3. Butanoyl-CoA:oxygen 2-oxidoreductase (rxn31412_c), EC 1.3.3.6, 1.3.8.1, 1.3.99.-
   FAD + Butyryl-CoA ⇌ Crotonyl-CoA + FADH2  (cytosol)
   Genes: blas:BSY18_2484

4. Probable Enoyl-Coa Hydratase/Isomerase (rxn34630_c), EC 4.2.1.-, 4.2.1.17, 4.2.1.55
   H2O + Crotonyl-CoA ⇌ (S)-3-Hydroxybutyryl-CoA  (cytosol)
   Genes: dex:HWD60_13890

5. Lauroyl-CoA:(acceptor) 2,3-oxidoreductase (rxn31441_c), EC 1.3.3.6, 1.3.99.-, 1.3.99.13
   (2E)-Dodecenoyl-CoA + FADH2 → Lauroyl-CoA + FAD  (cytosol)
   Genes: blas:BSY18_2484

6. Octanoyl-CoA:oxygen 2-oxidoreductase (rxn31439_c), EC 1.3.3.6, 1.3.99.-, 1.3.99.13
   (2E)-Octenoyl-CoA + FADH2 → Octanoyl-CoA + FAD  (cytosol)
   Genes: blas:BSY18_2484

7. Decanoyl-CoA:(acceptor) 2,3-oxidoreductase (rxn31451_c), EC 1.3.3.6, 1.3.99.-, 1.3.99.13
   (2E)-Decenoyl-CoA + FADH2 → Decanoyl-CoA + FAD  (cytosol)
   Genes: blas:BSY18_2484

Genes: lpt:zj316_0295, ssob:DK181_09385, smu:SMU_1867c, blas:BSY18_2484, dex:HWD60_13890, sld:T261_0279